Fatty acid elongation in Chlamydia trachomatis L1/1322/p2
Subsystem of Path2Models BMID000000142768, a genome-scale metabolic model of Chlamydia trachomatis L1/1322/p2. It holds 1 reaction.
The model assigns no subsystems; reactions are grouped by the KEGG pathway of their KEGG reaction, so a group may be only a fragment of its pathway. Arrows are two-way because the pipeline did not curate directions.

1. Palmitoyl-CoA hydrolase, EC 3.1.2.2, 3.1.2.22
   H2O + palmitoyl-CoA <=> H(+) + palmitate + CoA  (intracellular)
   KEGG R01274